Cardiolipin Biosynthesis CL(11:0/i-13:0/a-17:0/21:0) (SMP0614146)

Organism: Rattus norvegicus
Category: Metabolite Pathway / Metabolic
Propagated by homology from SMP0187343

Description:
Cardiolipin (CL) is an important component of the inner mitochondrial membrane where it constitutes about 20% of the total lipid composition. It is essential for the optimal function of numerous enzymes that are involved in mitochondrial energy metabolism (Wikipedia). Cardiolipin biosynthesis occurs mainly in the mitochondria, but there also exists an alternative synthesis route for CDP-diacylglycerol that takes place in the endoplasmic reticulum. This second route may supplement this pathway. All membrane-localized enzymes are coloured dark green in the image. First, dihydroxyacetone phosphate (or glycerone phosphate) from glycolysis is used by the cytosolic enzyme glycerol-3-phosphate dehydrogenase [NAD(+)] to synthesize sn-glycerol 3-phosphate. Second, the mitochondrial outer membrane enzyme glycerol-3-phosphate acyltransferase esterifies an acyl-group to the sn-1 position of sn-glycerol 3-phosphate to form 1-acyl-sn-glycerol 3-phosphate (lysophosphatidic acid or LPA). Third, the enzyme 1-acyl-sn-glycerol-3-phosphate acyltransferase converts LPA into phosphatidic acid (PA or 1,2-diacyl-sn-glycerol 3-phosphate) by esterifying an acyl-group to the sn-2 position of the glycerol backbone. PA is then transferred to the inner mitochondrial membrane to continue cardiolipin synthesis. Fourth, magnesium-dependent phosphatidate cytidylyltransferase catalyzes the conversion of PA into CDP-diacylglycerol. Fifth, CDP-diacylglycerol--glycerol-3-phosphate 3-phosphatidyltransferase synthesizes phosphatidylglycerophosphate (PGP). Sixth, phosphatidylglycerophosphatase and protein-tyrosine phosphatase dephosphorylates PGP to form phosphatidylglycerol (PG). Last, cardiolipin synthase catalyzes the synthesis of cardiolipin by transferring a phosphatidyl group from a second CDP-diacylglycerol to PG. It requires a divalent metal cation cofactor.

References:
PMID 15057822, PMID 22673903, PMID 15489334, PMID 15632090